One subsystem of AGORA2 Acinetobacter lwoffii WJ10621, a genome-scale metabolic model of Acinetobacter lwoffii WJ10621, version 2.01: 12 reactions and 10 genes.

reaction | equation | compartment | EC | gene rule | PMID
Deoxyribokinase | ATP + 2-deoxy-D-ribose -> 2-deoxy-D-ribose 5-phosphate(2-) + ADP + H+ | cytosol | 2.7.1.15 | g.23426.CDS.742 | -
Sedoheptulose 1,7-bisphosphate D-glyceraldehyde-3-phosphate-lyase | Sedoheptulose 1,7-bisphosphate <-> Dihydroxyacetone phosphate + D-Erythrose 4-phosphate | cytosol | 4.1.2.13 | g.23426.CDS.861 | -
Transaldolase | Glyceraldehyde 3-phosphate + Sedoheptulose 7-phosphate <-> D-Erythrose 4-phosphate + D-Fructose 6-phosphate | cytosol | 2.2.1.2 | 1046625.3.595_41.peg | -
Transketolase | D-Erythrose 4-phosphate + D-xylulose 5-phosphate(2-) <-> D-Fructose 6-phosphate + Glyceraldehyde 3-phosphate | cytosol | 2.2.1.1 | 1046625.3.675_42.peg | -
Transketolase | alpha-D-Ribose 5-phosphate + D-xylulose 5-phosphate(2-) <-> Glyceraldehyde 3-phosphate + Sedoheptulose 7-phosphate | cytosol | 2.2.1.1 | 1046625.3.675_42.peg | -
beta-D-Glucose:quinone 1-oxoreductase (menaquinone) | beta D-glucose + Menaquinone 8 <-> Gluconolactone + Menaquinol 8 | cytosol | - | 1046625.3.3005_17.peg | -
beta-D-Glucose:quinone 1-oxoreductase (ubiquinone), irreversible | beta D-glucose + Ubiquinone-8 -> Gluconolactone + Ubiquinol-8 | cytosol | - | 1046625.3.3005_17.peg | -
Ribokinase | ATP + D-ribose -> ADP + H+ + alpha-D-Ribose 5-phosphate | cytosol | 2.7.1.15 | g.23426.CDS.742 | -
Phosphoribosylpyrophosphate Synthetase | ATP + alpha-D-Ribose 5-phosphate <-> AMP + H+ + 5-Phospho-alpha-D-ribose 1-diphosphate | cytosol | 2.7.6.1 | g.23426.CDS.2713 or g.23426.CDS.2051 | -
Ribose-5-Phosphate Isomerase | alpha-D-Ribose 5-phosphate <-> D-ribulose 5-phosphate(2-) | cytosol | 5.3.1.6 | 1046625.3.778_39.peg | -
Ribulose 5-Phosphate 3-Epimerase | D-ribulose 5-phosphate(2-) <-> D-xylulose 5-phosphate(2-) | cytosol | 5.1.3.1 | g.23426.CDS.1599 | -
D-Ribulokinase | ATP + D-ribulose -> ADP + H+ + D-ribulose 5-phosphate(2-) | cytosol | 2.7.1.47 | g.23426.CDS.569 | -

Subsystem: Pentose phosphate pathway